Mergem of draft translated to metanetx (mergem v1.1.0) (natJimenez/eukaryo_methods): L-serine biosynthesis II
Organism: an organism or community that the file does not name
3 reactions and 5 genes.
The model file names no subsystems; reactions are grouped by the subsystem or pathway that their identifiers have in BiGG, VMH, KEGG or MetaCyc, so a group may be only a fragment of its pathway.

reaction | equation | compartment | EC | gene rule | PMID
MNXR115974: hydroxypyruvate reductase | (R)-glycerate + NAD(P)+ ⇌ hydroxypyruvate + NAD(P)H + H+ | cytosol | - | gp_EGW__ZERO____ZERO____EIGHT____SIX____FOUR______FOUR____SIX______ONE__ or gp_EGV__NINE____TWO____ONE____EIGHT____NINE______FOUR____SIX______ONE__ or gp_EGV__NINE____EIGHT____NINE____FIVE____EIGHT______FOUR____SIX______ONE__ or gp_EGW__ZERO____ZERO____FOUR____ZERO____SEVEN______FOUR____SIX______ONE__ | -
MNXR104504: serine--pyruvate aminotransferase | L-serine + pyruvate ⇌ L-alanine + hydroxypyruvate | cytosol | - | gp_EGV__NINE____FIVE____THREE____ONE____NINE______FOUR____SIX______ONE__ | -
MNXR104361~: L-serine:glyoxylate aminotransferase | glycine + hydroxypyruvate ⇌ glyoxylate + L-serine | cytosol | - | gp_EGV__NINE____FIVE____THREE____ONE____NINE______FOUR____SIX______ONE__ | -

Genes: gp_EGW__ZERO____ZERO____EIGHT____SIX____FOUR______FOUR____SIX______ONE__, gp_EGV__NINE____TWO____ONE____EIGHT____NINE______FOUR____SIX______ONE__, gp_EGV__NINE____EIGHT____NINE____FIVE____EIGHT______FOUR____SIX______ONE__, gp_EGW__ZERO____ZERO____FOUR____ZERO____SEVEN______FOUR____SIX______ONE__, gp_EGV__NINE____FIVE____THREE____ONE____NINE______FOUR____SIX______ONE__